One subsystem of The Consensus Genome-Scale Metabolic Model of Yeast (hongzhonglu/digital_cell_course), a genome-scale metabolic model of Saccharomyces cerevisiae S288C: 12 reactions and 12 genes.

- 3-methyl-2-oxobutanoate + H+ -> CO2 + isobutyraldehyde in the cytoplasm. 3-methyl-2-oxobutanoate decarboxylase (EC 4.1.1.-, 4.1.1.1, 4.1.1.43, 4.1.1.74), encoded by PDC6 [YGR087C] or PDC1 [YLR044C] or PDC5 [YLR134W]. PMID 12902239.
- H+ + isobutyraldehyde + NADH -> isobutanol + NAD in the cytoplasm. aldehyde dehydrogenase (isobutyl alcohol, NAD) (EC 1.1.1.-, 1.1.1.1, 1.1.1.284), encoded by ADH5 [YBR145W] or SFA1 [YDL168W] or ADH1 [YOL086C]. PMID 12702265.
- H+ + isobutyraldehyde + NADPH -> isobutanol + NADP(+) in the cytoplasm. aldehyde dehydrogenase (isobutyl alcohol, NADP) (EC 1.1.1.2), encoded by ADH7 [YCR105W] or ADH6 [YMR318C]. PMID 11742541, 12423374.
- (S)-3-methyl-2-oxopentanoate + H+ -> 2-methylbutanal + CO2 in the cytoplasm. 3-methyl-2-oxopentanoate decarboxylase (EC 4.1.1.-, 4.1.1.1, 4.1.1.43, 4.1.1.74), encoded by THI3 [YDL080C] or PDC6 [YGR087C] or PDC1 [YLR044C] or PDC5 [YLR134W]. PMID 12902239.
- 2-methylbutanal + H+ + NADH -> 2-methylbutanol + NAD in the cytoplasm. aldehyde dehydrogenase (2-methylbutanol, NAD) (EC 1.1.1.-, 1.1.1.1, 1.1.1.284), encoded by ADH5 [YBR145W] or SFA1 [YDL168W] or ADH1 [YOL086C]. PMID 12702265.
- 2-methylbutanal + H+ + NADPH -> 2-methylbutanol + NADP(+) in the cytoplasm. aldehyde dehydrogenase (2-methylbutanol, NADP) (EC 1.1.1.-, 1.1.1.2), encoded by ADH7 [YCR105W] or YPR1 [YDR368W] or ADH6 [YMR318C]. PMID 12210903, 12423374.
- 4-methyl-2-oxopentanoate + H+ -> 3-methylbutanal + CO2 in the cytoplasm. 4-methyl-2-oxopentanoate decarboxylase (EC 4.1.1.-), encoded by THI3 [YDL080C]. PMID 12902239. MetaNetX ID curated (PR #220)
- 3-methylbutanal + H+ + NADH -> isoamylol + NAD in the cytoplasm. aldehyde dehydrogenase (isoamyl alcohol, NAD) (EC 1.1.1.-, 1.1.1.1, 1.1.1.284), encoded by ADH5 [YBR145W] or SFA1 [YDL168W] or ADH1 [YOL086C]. PMID 12702265. MetaNetX ID curated (PR #220)
- 3-methylbutanal + H+ + NADPH -> isoamylol + NADP(+) in the cytoplasm. aldehyde dehydrogenase (isoamyl alcohol, NADP) (EC 1.1.1.2), encoded by ADH7 [YCR105W] or ADH6 [YMR318C]. PMID 11742541, 12423374. MetaNetX ID curated (PR #220)
- 2-methylbutanal + H+ + NADH -> 2-methylbutanol + NAD in the mitochondrion. aldehyde dehydrogenase (2-methylbutanol, NAD) (EC 1.1.1.1), encoded by ADH4 [YGL256W] or ADH3 [YMR083W]. PMID 12499363.
- 3-methylbutanal + H+ + NADH -> isoamylol + NAD in the mitochondrion. aldehyde dehydrogenase (isoamyl alcohol, NAD) (EC 1.1.1.1), encoded by ADH4 [YGL256W] or ADH3 [YMR083W]. PMID 12499363. MetaNetX ID curated (PR #220)
- H+ + isobutyraldehyde + NADH -> isobutanol + NAD in the mitochondrion. aldehyde dehydrogenase (isobutyl alcohol, NAD) (EC 1.1.1.1), encoded by ADH4 [YGL256W] or ADH3 [YMR083W]. PMID 12499363.

Genes: PDC6, PDC1, PDC5, THI3, ADH5, SFA1, ADH1, ADH4, ADH3, ADH7, YPR1, ADH6

Subsystem: Complex alcohol metabolism